One subsystem of Lactobacillus crispatus strain VMC6 (Tjmoutinho/Lactobacillus), a genome-scale metabolic model of Lactobacillus crispatus: 15 reactions and 16 genes.
The model file names no subsystems; reactions are grouped by the subsystem or pathway that their identifiers have in BiGG, VMH, KEGG or MetaCyc, so a group may be only a fragment of its pathway.

reaction | equation | compartment | EC | gene rule | PMID
ATP:D-ribose 5-phosphotransferase | ATP + D-Ribose ⇌ ADP + H+ + ribose-5-phosphate | cytosol | 2.7.1.15 | 47770_._30_._peg_._698 | -
ATP:D-ribose-5-phosphate diphosphotransferase | ATP + ribose-5-phosphate ⇌ AMP + H+ + PRPP | cytosol | 2.7.6.1 | 47770_._30_._peg_._1006 or 47770_._30_._peg_._2550 | -
D-Ribose 1,5-phosphomutase | Ribose 1-phosphate ⇌ ribose-5-phosphate | cytosol | 5.4.2.2, 5.4.2.7 | 47770_._30_._peg_._2411 | -
ATP:2-dehydro-3-deoxy-D-gluconate 6-phosphotransferase | ATP + 2-keto-3-deoxygluconate ⇌ ADP + H+ + 2-Keto-3-deoxy-6-phosphogluconate | cytosol | 2.7.1.178, 2.7.1.45 | 47770_._30_._peg_._2367 | -
2-dehydro-3-deoxy-D-gluconate-6-phosphate D-glyceraldehyde-3-phosphate-lyase | 2-Keto-3-deoxy-6-phosphogluconate ⇌ Pyruvate + Glyceraldehyde3-phosphate | cytosol | 4.1.2.-, 4.1.2.14 | 47770_._30_._peg_._573 and 47770_._30_._peg_._573 | -
sedoheptulose-7-phosphate:D-glyceraldehyde-3-phosphate glyceronetransferase | Glyceraldehyde3-phosphate + Sedoheptulose7-phosphate ⇌ D-fructose-6-phosphate + D-Erythrose4-phosphate | cytosol | 2.2.1.2 | 47770_._30_._peg_._1959 | -
ATP:(R)-glycerate 2-phosphotransferase | ATP + Glycerate ⇌ ADP + H+ + 2-Phospho-D-glycerate | cytosol | 2.7.1.-, 2.7.1.165, 2.7.1.31 | 47770_._30_._peg_._2429 | -
Deoxyribokinase | ADP + H+ + deoxyribose-5-phosphate ⇌ ATP + Thyminose | cytosol | 2.7.1.15 | 47770_._30_._peg_._698 | -
ATP:D-Gluconate 6-phosphotransferase | ATP + GLCN ⇌ ADP + H+ + 6-Phospho-D-gluconate | cytosol | 2.7.1.12 | 47770_._30_._peg_._2302 or 47770_._30_._peg_._2302 | -
6-Phospho-D-gluconate:NADP+ 2-oxidoreductase (decarboxylating) | NADP + 6-Phospho-D-gluconate → NADPH + CO2 + D-Ribulose5-phosphate | cytosol | 1.1.1.351, 1.1.1.44 | 47770_._30_._peg_._450 | -
D-Ribulose-5-phosphate 3-epimerase | D-Ribulose5-phosphate ⇌ D-Xylulose5-phosphate | cytosol | 5.1.3.1 | 47770_._30_._peg_._45 | -
D-Xylulose 5-phosphate D-glyceraldehyde-3-phosphate-lyase (adding phosphate; acetyl-phosphate-forming) | Phosphate + D-Xylulose5-phosphate → H2O + Glyceraldehyde3-phosphate + Acetylphosphate | cytosol | 4.1.2.22, 4.1.2.9 | 47770_._30_._peg_._1132 or 47770_._30_._peg_._306 or 47770_._30_._peg_._706 | -
D-ribose-5-phosphate aldose-ketose-isomerase | D-Ribulose5-phosphate → ribose-5-phosphate | cytosol | 5.3.1.6 | - | -
beta-D-Glucose-6-phosphate:NADP+ 1-oxoreductase | NADP + beta-D-Glucose 6-phosphate ⇌ NADPH + H+ + 6-phospho-D-glucono-1-5-lactone | cytosol | 1.1.1.49 | 47770_._30_._peg_._1385 | -
6-Phospho-D-glucono-1,5-lactone lactonohydrolase | H2O + 6-phospho-D-glucono-1-5-lactone → H+ + 6-Phospho-D-gluconate | cytosol | 3.1.1.31 | 47770_._30_._peg_._1735 | -

Subsystem: Pentose phosphate pathway